output_orthofinder_from_UTI89 (PaulineGHG/aucomana): purine deoxyribonucleosides degradation I
Organism: an organism or community that the file does not name
4 reactions and 2 genes.

1. adenosine deaminase
   H+ + H2O + 2'-deoxyadenosine => ammonium + 2'-deoxyinosine  (cytosol)
   Genes: ECIAI1_1674

2. purine nucleoside phosphorylase
   2'-deoxyinosine + phosphate <=> hypoxanthine + 2-deoxy-α-D-ribose 1-phosphate  (cytosol)
   Genes: ECIAI1_4607

3. purine nucleoside phosphorylase
   2'-deoxyadenosine + phosphate <=> adenine + 2-deoxy-α-D-ribose 1-phosphate  (cytosol)
   Genes: ECIAI1_4607

4. purine nucleoside phosphorylase
   2'-deoxyguanosine + phosphate <=> guanine + 2-deoxy-α-D-ribose 1-phosphate  (cytosol)
   Genes: ECIAI1_4607